Path2Models BMID000000140586: Arginine and proline metabolism
Organism: Haemophilus ducreyi (strain 35000HP / ATCC 700724)
18 reactions and 25 genes.
The model assigns no subsystems; reactions are grouped by the KEGG pathway of their KEGG reaction, so a group may be only a fragment of its pathway. Arrows are two-way because the pipeline did not curate directions.

reaction | equation | compartment | EC | gene rule | PMID
2-(Nomega-L-arginino)succinate arginine-lyase (fumarate-forming) | L-argininium(1+) + fumarate(2-) <-> (N(omega)-L-arginino)succinate(1-) | intracellular | 4.3.2.1 | HD1033 or MetaCyc_GH5F_950_MONOMER | -
L-Citrulline:L-aspartate ligase (AMP-forming) | H(+) + diphosphate(3-) + AMP + (N(omega)-L-arginino)succinate(1-) <-> L-citrulline zwitterion + ATP + L-aspartate(1-) | intracellular | 6.3.4.5 | HD1204 or MetaCyc_GH5F_1097_MONOMER | -
Carbamoyl-phosphate:L-ornithine carbamoyltransferase | H(+) + L-citrulline zwitterion + phosphate <-> L-ornithinium(1+) + carbamoyl phosphate(2-) | intracellular | 2.1.3.3 | HD0232 or MetaCyc_GH5F_215_MONOMER | -
N2-Acetyl-L-ornithine amidohydrolase | H2O + N(2)-acetyl-L-ornithine zwitterion <-> L-ornithinium(1+) + acetate | intracellular | 3.5.1.14, 3.5.1.16 | HD0566 or MetaCyc_GH5F_517_MONOMER | -
N2-Acetyl-L-ornithine:L-glutamate N-acetyltransferase | L-ornithinium(1+) + N-acetyl-L-glutamate(2-) <-> N(2)-acetyl-L-ornithine zwitterion + L-glutamate | intracellular | 2.3.1.35 | HD0566 | -
N2-Acetyl-L-ornithine:2-oxoglutarate aminotransferase | 2-oxoglutarate + N(2)-acetyl-L-ornithine zwitterion <-> 2-acetamido-5-oxopentanoate + L-glutamate | intracellular | 2.6.1.11 | HD0892 or MetaCyc_GH5F_813_MONOMER | -
N-acetyl-L-glutamate-5-semialdehyde:NADP+ 5-oxidoreductase (phosphrylating) | H(+) + N-acetyl-L-gamma-glutamyl phosphate(3-) + NADPH <-> 2-acetamido-5-oxopentanoate + NADP(+) + phosphate | intracellular | 1.2.1.38 | HD0890 or MetaCyc_GH5F_811_MONOMER | -
L-Glutamate:NADP+ oxidoreductase (deaminating) | H2O + NADP(+) + L-glutamate <-> H(+) + NH4(+) + 2-oxoglutarate + NADPH | intracellular | 1.4.1.13, 1.4.1.2, 1.4.1.3, 1.4.1.4 | HD1419 | -
L-erythro-4-hydroxyglutamate:2-oxoglutarate aminotransferase | 2-oxoglutarate + 4-hydroxy-L-glutamate(1-) <-> L-glutamate + D-4-hydroxy-2-oxoglutarate | intracellular | 2.6.1.1, 2.6.1.23 | HD1419 | -
D-4-Hydroxy-2-oxoglutarate glyoxylate-lyase | pyruvate + glyoxylate <-> D-4-hydroxy-2-oxoglutarate | intracellular | 4.1.1.3, 4.1.2.14, 4.1.3.16 | HD0782 or HD0783 or HD0784 | -
D-Aspartate:2-oxoglutarate aminotransferase | 4-hydroxy-L-glutamate(1-) + oxaloacetate <-> D-4-hydroxy-2-oxoglutarate + D-aspartate(1-) | intracellular | 2.6.1.21 | HD1419 | -
L-Glutamate:ammonia ligase (ADP-forming) | H(+) + L-glutamine zwitterion + ADP + phosphate <-> NH4(+) + ATP + L-glutamate | intracellular | 6.3.1.2 | HD0750 or MetaCyc_GH5F_684_MONOMER | -
acetyl-CoA:L-glutamate N-acetyltransferase | H(+) + CoA + N-acetyl-L-glutamate(2-) <-> acetyl-CoA(4-) + L-glutamate | intracellular | 2.1.4.1, 2.3.1.1 | HD1384 or MetaCyc_GH5F_1254_MONOMER | -
L-Glutamine amidohydrolase | H2O + L-glutamine zwitterion <-> NH4(+) + L-glutamate | intracellular | 1.4.1.13, 1.4.7.1, 3.5.1.2, 3.5.1.38, 4.3.3.6, 6.3.5.4, 6.3.5.5 | HD0750 or MetaCyc_GH5F_1433_MONOMER or MetaCyc_GH5F_216_MONOMER or MetaCyc_GH5F_217_MONOMER | -
L-glutamate:NAD+ oxidoreductase (deaminating) | H2O + NAD(+) + L-glutamate <-> H(+) + NADH(2-) + NH4(+) + 2-oxoglutarate | intracellular | 1.4.1.2, 1.4.1.3, 1.4.1.4 | HD1419 | -
ATP:carbamate phosphotransferase | 2 H(+) + carbamoyl phosphate(2-) + ADP <-> CO(2) + NH4(+) + ATP | intracellular | 2.7.2.2 | - | -
N-acetyl-L-citrulline amidohydrolase | H2O + N-acetyl-L-citrullinate <-> L-citrulline zwitterion + acetate | intracellular | 3.5.1.16, 3.5.1.- | HD0566 or MetaCyc_GH5F_517_MONOMER | -
ATP:N-acetyl-L-glutamate 5-phosphotransferase | ATP + N-acetyl-L-glutamate(2-) <-> N-acetyl-L-gamma-glutamyl phosphate(3-) + ADP | intracellular | 2.7.2.8 | HD0891 or MetaCyc_GH5F_812_MONOMER | -

Genes: HD1204, MetaCyc_GH5F_1097_MONOMER, HD1033, MetaCyc_GH5F_950_MONOMER, HD0750, MetaCyc_GH5F_684_MONOMER, HD0232, MetaCyc_GH5F_215_MONOMER, HD1384, MetaCyc_GH5F_1254_MONOMER, HD0891, MetaCyc_GH5F_812_MONOMER, HD0890, MetaCyc_GH5F_811_MONOMER, HD0892, MetaCyc_GH5F_813_MONOMER, HD0566, MetaCyc_GH5F_517_MONOMER, HD1419, HD0782, HD0783, HD0784, MetaCyc_GH5F_1433_MONOMER, MetaCyc_GH5F_216_MONOMER, MetaCyc_GH5F_217_MONOMER